Rhodosporidium toruloides-GEM_v1.3.0 (SysBioChalmers/MESBcourse): 3-chlorotoluene degradation II
Organism: Rhodotorula toruloides NP11
4 reactions and 2 genes.
The model file names no subsystems; reactions are grouped by the subsystem or pathway that their identifiers have in BiGG, VMH, KEGG or MetaCyc, so a group may be only a fragment of its pathway.

1. Putative aryl-alcohol dehydrogenase AAD3 (EC 1.1.1.-)
   NAD + 3-chlorobenzyl alcohol → H+ + NADH + 3-chlorobenzaldehyde  (cytoplasm)
   Genes: RHTO_03075
   MetaNetX MNXR123071
   Note: Included by getModelFromHomology

2. Putative aryl-alcohol dehydrogenase AAD3 (EC 1.1.1.-) (reversible)
   H+ + NADH + 3-chlorobenzaldehyde → NAD + 3-chlorobenzyl alcohol  (cytoplasm)
   Genes: RHTO_03075
   MetaNetX MNXR123071
   Note: Included by getModelFromHomology

3. Putative aryl-alcohol dehydrogenase AAD3 (EC 1.1.1.-)
   NAD + 3-chlorobenzyl alcohol → H+ + NADH + 3-chlorobenzaldehyde  (cytoplasm)
   Genes: RHTO_05962
   MetaNetX MNXR123071
   Note: Included by getModelFromHomology

4. Putative aryl-alcohol dehydrogenase AAD3 (EC 1.1.1.-) (reversible)
   H+ + NADH + 3-chlorobenzaldehyde → NAD + 3-chlorobenzyl alcohol  (cytoplasm)
   Genes: RHTO_05962
   MetaNetX MNXR123071
   Note: Included by getModelFromHomology